AGORA2 Klebsiella pneumoniae subsp pneumoniae WGLW5: Methane metabolism
Organism: Klebsiella pneumoniae subsp pneumoniae WGLW5
6 reactions and 9 genes.
Reactions are grouped by the subsystem they have in other AGORA2 strains.

reaction | equation | compartment | EC | gene rule | PMID
6-phospho-3-hexuloisomerase | D-arabino-6-Phospho-hex-3-ulose <=> D-Fructose 6-phosphate | cytoplasm | 5.3.1.27 | WP_004186818.1 or HMPREF1308_RS06595 or WP_002922139.1 or HMPREF1308_RS03250 or WP_004185298.1 or WP_002891476.1 | -
aldehyde dehydrogenase (formaldehyde, NAD) | formaldehyde + H2O + NAD+ => Formate + 2 H+ + NADH | cytoplasm | 1.2.1.46 | - | -
alpha,beta-Dihydroxyethyl-TPP:formaldehyde glycolaldehydetransferase | alpha,beta-Dihydroxyethyl-ThDP + formaldehyde <=> glycerone + H+ + Thiamine diphosphate | cytoplasm | - | WP_004144655.1 | -
D-Xylulose-5-phosphate:formaldehyde glycolaldehydetransferase | formaldehyde + D-xylulose 5-phosphate(2-) <=> glycerone + Glyceraldehyde 3-phosphate | cytoplasm | - | WP_004144655.1 | -
formaldehyde dehydrogenase | hydroxymethylglutathione + NAD+ <=> S-formylglutathionate(1-) + H+ + NADH | cytoplasm | 1.1.1, 1.1.1.284 | HMPREF1308_RS16855 | -
S-(hydroxymethyl)glutathione:NADP+ oxidoreductase | S-(hydroxymethyl)glutathione(1-) + NADP+ <=> S-formylglutathionate(1-) + H+ + NADPH | cytoplasm | 1.1.1.284 | WP_004140529.1 or HMPREF1308_RS16855 | -

Genes: WP_004186818.1, HMPREF1308_RS06595, WP_002922139.1, HMPREF1308_RS03250, WP_004185298.1, WP_002891476.1, WP_004144655.1, HMPREF1308_RS16855, WP_004140529.1